Pathway: Metabolic pathways - Parageobacillus thermoglucosidasius DSM 2542 (part 5 of 8)
KEGG pathway ptl01100
Organism: Parageobacillus thermoglucosidasius DSM 2542 (Prokaryotes > Bacteria > Bacilli > Parageobacillus)
Derived from the reference map by orthology, which does not show that the pathway is active here.

[Cysteine biosynthesis, methionine => cysteine (module M00609, partly present)]
6) L-Cystathionine <=> L-Cysteine. L-Cystathionine + H2O <=> L-Cysteine + Ammonia + 2-Oxobutanoate (R01001, EC 4.4.1.1). Catalysed by cystathionine gamma-lyase / homocysteine desulfhydrase: AOT13_17155.

[Pyrimidine deoxyribonucleotide biosynthesis, UDP => dTTP (module M00938, partly present)]
1) UDP <=> dUDP. Reaction R02018 (AOT13_06525, AOT13_06520), as in step 7 of module M00053.
2) dUDP <=> dUTP. Reaction R02331 (AOT13_15600), as in step 8 of module M00053.
3) dUTP <=> dUMP. Reaction R02100. No gene is listed for this step.
4) dUMP <=> dTMP. dUMP + 5,10-Methylenetetrahydrofolate <=> Dihydrofolate + dTMP (R02101, EC 2.1.1.45). Catalysed by thymidylate synthase: AOT13_12125.
5) dTMP <=> dTDP. ATP + dTMP <=> ADP + dTDP (R02094, EC 2.7.4.9). Catalysed by dTMP kinase: AOT13_02895.
6) dTDP <=> dTTP. ATP + dTDP <=> ADP + dTTP (R02093, EC 2.7.4.6). Catalysed by nucleoside-diphosphate kinase: AOT13_15600.

[Denitrification, nitrate => nitrogen (module M00529, partly present)]
1) Nitrate <=> Nitrite. Nitrite + Acceptor + H2O <=> Nitrate + Reduced acceptor (R00798, EC 1.7.99.-). Catalysed by nitrate reductase / nitrite oxidoreductase, alpha subunit: narZ (AOT13_11785); nitrate reductase / nitrite oxidoreductase, beta subunit: narH (AOT13_11780); nitrate reductase gamma subunit: AOT13_11770.
2) Nitrite <=> Nitric oxide. Nitric oxide + H2O + Ferricytochrome c <=> Nitrite + Ferrocytochrome c + H+ (R00783, EC 1.7.2.1). Catalysed by nitrite reductase (NO-forming): AOT13_07200. Alternatively: Nitric oxide + H2O + Oxidized azurin <=> Nitrite + Reduced azurin + H+ (R00785, EC 1.7.2.1). Catalysed by nitrite reductase (NO-forming): AOT13_07200.
3) Nitric oxide <=> Nitrous oxide. 2 Nitric oxide + 2 Ferrocytochrome c + 2 H+ <=> Nitrous oxide + 2 Ferricytochrome c + H2O (R00294, EC 1.7.2.5). Catalysed by nitric oxide reductase subunit B: AOT13_07165.
4) Nitrous oxide <=> Nitrogen. Reaction R02804. No gene is listed for this step.

[Homoprotocatechuate degradation, homoprotocatechuate => 2-oxohept-3-enedioate (module M00533, partly present)]
1) 3,4-Dihydroxyphenylacetate <=> 2-Hydroxy-5-carboxymethylmuconate semialdehyde. Reaction R03303. No gene is listed for this step.
2) 2-Hydroxy-5-carboxymethylmuconate semialdehyde <=> 5-Carboxymethyl-2-hydroxymuconate. 2-Hydroxy-5-carboxymethylmuconate semialdehyde + NAD+ + H2O <=> 5-Carboxymethyl-2-hydroxymuconate + NADH + H+ (R04418, EC 1.2.1.60). Catalysed by 5-carboxymethyl-2-hydroxymuconic-semialdehyde dehydrogenase: AOT13_00510.
3) 5-Carboxymethyl-2-hydroxymuconate <=> 5-Carboxy-2-oxohept-3-enedioate (R04379, EC 5.3.3.10). Catalysed by 5-carboxymethyl-2-hydroxymuconate isomerase: AOT13_00515.
4) 5-Carboxy-2-oxohept-3-enedioate <=> 2-Hydroxyhepta-2,4-dienedioate. 5-Carboxy-2-oxohept-3-enedioate <=> 2-Hydroxyhepta-2,4-dienedioate + CO2 (R04380, EC 4.1.1.68). Catalysed by 5-oxopent-3-ene-1,2,5-tricarboxylate decarboxylase / 2-hydroxyhepta-2,4-diene-1,7-dioate isomerase: AOT13_00520, AOT13_00525.
5) 2-Hydroxyhepta-2,4-dienedioate <=> 2-Oxohept-3-enedioate. 2-Oxohept-3-enedioate <=> 2-Hydroxyhepta-2,4-dienedioate (R04134, EC 5.3.3.-). Catalysed by 5-oxopent-3-ene-1,2,5-tricarboxylate decarboxylase / 2-hydroxyhepta-2,4-diene-1,7-dioate isomerase: AOT13_00520, AOT13_00525.

[Adenine ribonucleotide degradation, AMP => Urate (module M00958, partly present)]
1) AMP <=> IMP. Reaction R00181. No gene is listed for this step.
2) IMP <=> Inosine. IMP + H2O <=> Inosine + Orthophosphate (R01126, EC 3.1.3.5). Catalysed by 5'-nucleotidase: AOT13_00310, AOT13_12200.
3) From the substrate of step 1: AMP <=> Adenosine. AMP + H2O <=> Adenosine + Orthophosphate (R00183, EC 3.1.3.5). Catalysed by 5'-nucleotidase: AOT13_00310, AOT13_12200.
4) Adenosine <=> Inosine. Adenosine + H2O <=> Inosine + Ammonia (R01560, EC 3.5.4.4). Catalysed by purine-nucleoside/S-methyl-5'-thioadenosine phosphorylase / adenosine deaminase: AOT13_08665.
5) Inosine <=> Hypoxanthine. Inosine + Orthophosphate <=> Hypoxanthine + alpha-D-Ribose 1-phosphate (R01863, EC 2.4.2.1). Catalysed by purine-nucleoside phosphorylase: AOT13_16125; purine-nucleoside phosphorylase: AOT13_14010; purine-nucleoside/S-methyl-5'-thioadenosine phosphorylase / adenosine deaminase: AOT13_08665.
6) Hypoxanthine <=> Xanthine. Reaction R01768 or R01769. No gene is listed for this step.
7) Xanthine <=> Urate. Reaction R02103 or R02107. No gene is listed for this step.

[Phenylalanine biosynthesis, chorismate => phenylpyruvate => phenylalanine (module M00024, partly present)]
1) Chorismate <=> Prephenate (R01715, EC 5.4.99.5). Catalysed by chorismate mutase: AOT13_15580; chorismate mutase: AOT13_17455; 3-deoxy-7-phosphoheptulonate synthase / chorismate mutase: AOT13_18370.
2) Prephenate <=> Phenylpyruvate. Prephenate <=> Phenylpyruvate + H2O + CO2 (R01373, EC 4.2.1.51). Catalysed by prephenate dehydratase: AOT13_17450.
3) Phenylpyruvate <=> L-Phenylalanine. L-Phenylalanine + 2-Oxoglutarate <=> Phenylpyruvate + L-Glutamate (R00694, EC 2.6.1.1, 2.6.1.9). Catalysed by aspartate aminotransferase: AOT13_15420; histidinol-phosphate aminotransferase: AOT13_15545.

[Tyrosine biosynthesis, chorismate => HPP => tyrosine (module M00025, partly present)]
1) Chorismate <=> Prephenate. Reaction R01715 (AOT13_15580, AOT13_17455, AOT13_18370), as in step 1 of module M00024.
2) Prephenate <=> 3-(4-Hydroxyphenyl)pyruvate. Prephenate + NAD+ <=> 3-(4-Hydroxyphenyl)pyruvate + CO2 + NADH + H+ (R01728, EC 1.3.1.12). Catalysed by prephenate dehydrogenase: AOT13_15540.
3) 3-(4-Hydroxyphenyl)pyruvate <=> L-Tyrosine. L-Tyrosine + 2-Oxoglutarate <=> 3-(4-Hydroxyphenyl)pyruvate + L-Glutamate (R00734, EC 2.6.1.1, 2.6.1.9). Catalysed by aspartate aminotransferase: AOT13_15420; histidinol-phosphate aminotransferase: AOT13_15545.

[GABA (gamma-Aminobutyrate) shunt (module M00027, partly present)]
1) L-Glutamate <=> 4-Aminobutanoate. Reaction R00261. No gene is listed for this step.
2) 4-Aminobutanoate <=> Succinate semialdehyde. 4-Aminobutanoate + 2-Oxoglutarate <=> Succinate semialdehyde + L-Glutamate (R01648, EC 2.6.1.19). Catalysed by 4-aminobutyrate aminotransferase: AOT13_11330; 4-aminobutyrate aminotransferase / (S)-3-amino-2-methylpropionate transaminase / 5-aminovalerate transaminase: AOT13_11320.
3) Succinate semialdehyde <=> Succinate. Succinate semialdehyde + NAD+ + H2O <=> Succinate + NADH + H+ (R00713, EC 1.2.1.16). Catalysed by succinate-semialdehyde dehydrogenase / glutarate-semialdehyde dehydrogenase: gabD (AOT13_05395). Alternatively: Succinate semialdehyde + NADP+ + H2O <=> Succinate + NADPH + H+ (R00714, EC 1.2.1.16, 1.2.1.79). Catalysed by succinate-semialdehyde dehydrogenase / glutarate-semialdehyde dehydrogenase: gabD.

[C10-C20 isoprenoid biosynthesis, bacteria (module M00364, partly present)]
1) Dimethylallyl diphosphate + Isopentenyl diphosphate <=> Geranyl diphosphate. Dimethylallyl diphosphate + Isopentenyl diphosphate <=> Diphosphate + Geranyl diphosphate (R01658, EC 2.5.1.1). Catalysed by geranylgeranyl diphosphate synthase, type II: AOT13_16440.
2) Geranyl diphosphate + Isopentenyl diphosphate <=> trans,trans-Farnesyl diphosphate. Geranyl diphosphate + Isopentenyl diphosphate <=> Diphosphate + trans,trans-Farnesyl diphosphate (R02003, EC 2.5.1.10). Catalysed by geranylgeranyl diphosphate synthase, type II: AOT13_16440.
3) trans,trans-Farnesyl diphosphate + Isopentenyl diphosphate <=> Geranylgeranyl diphosphate. trans,trans-Farnesyl diphosphate + Isopentenyl diphosphate <=> Diphosphate + Geranylgeranyl diphosphate (R02061, EC 2.5.1.29). Catalysed by geranylgeranyl diphosphate synthase, type II: AOT13_16440.

[Propanoyl-CoA metabolism, propanoyl-CoA => succinyl-CoA (module M00741, partly present)]
1) Propanoyl-CoA <=> (S)-Methylmalonyl-CoA. ATP + Propanoyl-CoA + HCO3- <=> ADP + Orthophosphate + (S)-Methylmalonyl-CoA (R01859, EC 6.4.1.3). Catalysed by propionyl-CoA carboxylase beta subunit: AOT13_16250.
2) (S)-Methylmalonyl-CoA <=> (R)-Methylmalonyl-CoA. (R)-Methylmalonyl-CoA <=> (S)-Methylmalonyl-CoA (R02765, EC 5.1.99.1). Catalysed by methylmalonyl-CoA/ethylmalonyl-CoA epimerase: AOT13_16255.
3) (R)-Methylmalonyl-CoA <=> Succinyl-CoA (R00833, EC 5.4.99.2). Catalysed by methylmalonyl-CoA mutase: AOT13_16295, AOT13_16300.

[Assimilatory sulfate reduction, sulfate => H2S (module M00176, partly present)]
1) Sulfate <=> Adenylyl sulfate. ATP + Sulfate <=> Diphosphate + Adenylyl sulfate (R00529, EC 2.7.7.4). Catalysed by sulfate adenylyltransferase: sat (AOT13_05585).
2) Adenylyl sulfate <=> 3'-Phosphoadenylyl sulfate. ATP + Adenylyl sulfate <=> ADP + 3'-Phosphoadenylyl sulfate (R00509, EC 2.7.1.25). Catalysed by adenylylsulfate kinase: AOT13_05580.
3) 3'-Phosphoadenylyl sulfate <=> Sulfite. Thioredoxin + 3'-Phosphoadenylyl sulfate <=> Thioredoxin disulfide + Sulfite + Adenosine 3',5'-bisphosphate (R02021, EC 1.8.4.8). Catalysed by phosphoadenosine phosphosulfate reductase: AOT13_05595.
4) Sulfite <=> Hydrogen sulfide. Reaction R00858 or R00859. No gene is listed for this step.

[Isoleucine biosynthesis, pyruvate => 2-oxobutanoate (module M00535, partly present)]
1) Pyruvate <=> (R)-2-Methylmalate. Reaction R07399. No gene is listed for this step.
2) (R)-2-Methylmalate <=> 2-Methylmaleate. (R)-2-Methylmalate <=> 2-Methylmaleate + H2O (R03896, EC 4.2.1.35). Catalysed by 3-isopropylmalate/(R)-2-methylmalate dehydratase large subunit: AOT13_17710; 3-isopropylmalate/(R)-2-methylmalate dehydratase small subunit: AOT13_17705.
3) 2-Methylmaleate <=> D-erythro-3-Methylmalate. 2-Methylmaleate + H2O <=> D-erythro-3-Methylmalate (R03898, EC 4.2.1.35). Catalysed by 3-isopropylmalate/(R)-2-methylmalate dehydratase large subunit: AOT13_17710; 3-isopropylmalate/(R)-2-methylmalate dehydratase small subunit: AOT13_17705.
4) D-erythro-3-Methylmalate <=> 2-Oxobutanoate. 2-Oxobutanoate + CO2 + NADH + H+ <=> D-erythro-3-Methylmalate + NAD+ (R00994, EC 1.1.1.85). Catalysed by 3-isopropylmalate dehydrogenase: AOT13_17715.

[Serine biosynthesis, glycerate-3P => serine (module M00020, partly present)]
1) 3-Phospho-D-glycerate <=> 3-Phosphonooxypyruvate. 3-Phospho-D-glycerate + NAD+ <=> 3-Phosphonooxypyruvate + NADH + H+ (R01513, EC 1.1.1.95). Catalysed by D-3-phosphoglycerate dehydrogenase / 2-oxoglutarate reductase: AOT13_15825.
2) 3-Phosphonooxypyruvate <=> O-Phospho-L-serine. O-Phospho-L-serine + 2-Oxoglutarate <=> 3-Phosphonooxypyruvate + L-Glutamate (R04173, EC 2.6.1.52). Catalysed by phosphoserine aminotransferase: AOT13_06740.
3) O-Phospho-L-serine <=> L-Serine. Reaction R00582. No gene is listed for this step.

[GABA biosynthesis, eukaryotes, putrescine => GABA (module M00135, partly present)]
1) Putrescine <=> N-Acetylputrescine. Reaction R01156. No gene is listed for this step.
2) N-Acetylputrescine <=> N4-Acetylaminobutanal. N-Acetylputrescine + H2O + Oxygen <=> N4-Acetylaminobutanal + Ammonia + Hydrogen peroxide (R04025, EC 1.4.3.4). Catalysed by monoamine oxidase: AOT13_15245.
3) N4-Acetylaminobutanal <=> 4-Acetamidobutanoate. N4-Acetylaminobutanal + NAD+ + H2O <=> 4-Acetamidobutanoate + NADH + H+ (R05050, EC 1.2.1.3). Catalysed by aldehyde dehydrogenase (NAD+): AOT13_07750, AOT13_14925.
4) 4-Acetamidobutanoate <=> 4-Aminobutanoate. Reaction R01987. No gene is listed for this step.

[Glycogen degradation, glycogen => glucose-6P (module M00855, partly present)]
1) Starch <=> D-Glucose 1-phosphate. Starch + Orthophosphate <=> Amylose + D-Glucose 1-phosphate (R02111, EC 2.4.1.1). Catalysed by glycogen phosphorylase: AOT13_18705; pullulanase: AOT13_18450.
2) D-Glucose 1-phosphate <=> D-Glucose 6-phosphate (R08639, EC 5.4.2.2). Catalysed by phosphoglucomutase: AOT13_06360; phosphomannomutase / phosphoglucomutase: AOT13_12380.

[Guanine ribonucleotide degradation, GMP => Urate (module M00959, partly present)]
1) GMP <=> Guanosine. GMP + H2O <=> Guanosine + Orthophosphate (R01227, EC 3.1.3.5). Catalysed by 5'-nucleotidase: AOT13_00310, AOT13_12200.
2) Guanosine <=> Guanine. Guanosine + Orthophosphate <=> Guanine + alpha-D-Ribose 1-phosphate (R02147, EC 2.4.2.1). Catalysed by purine-nucleoside phosphorylase: AOT13_16125; purine-nucleoside phosphorylase: AOT13_14010; purine-nucleoside/S-methyl-5'-thioadenosine phosphorylase / adenosine deaminase: AOT13_08665.
3) Guanine <=> Xanthine. Reaction R01676. No gene is listed for this step.
4) Xanthine <=> Urate. Reaction R02103 or R02107. No gene is listed for this step.

[Further reactions]
- 3-Hydroxypropionyl-CoA <=> Propenoyl-CoA. 3-Hydroxypropionyl-CoA <=> Propenoyl-CoA + H2O (R03045, EC 4.2.1.17). Catalysed by enoyl-CoA hydratase: AOT13_14935.
- 3-Oxo-OPC8-CoA <=> OPC6-CoA. OPC6-CoA + Acetyl-CoA <=> CoA + 3-Oxo-OPC8-CoA (R07891, EC 2.3.1.16). Catalysed by acetyl-CoA acyltransferase: AOT13_00405, AOT13_09695.
- 3-Oxo-OPC6-CoA <=> OPC4-CoA. OPC4-CoA + Acetyl-CoA <=> CoA + 3-Oxo-OPC6-CoA (R07895, EC 2.3.1.16). Catalysed by acetyl-CoA acyltransferase: AOT13_00405, AOT13_09695.
- 3-Oxo-OPC4-CoA <=> (+)-7-Isojasmonic acid CoA. (+)-7-Isojasmonic acid CoA + Acetyl-CoA <=> CoA + 3-Oxo-OPC4-CoA (R07899, EC 2.3.1.16). Catalysed by acetyl-CoA acyltransferase: AOT13_00405, AOT13_09695.
- Pyruvate <=> Oxaloacetate. ATP + Pyruvate + HCO3- <=> ADP + Orthophosphate + Oxaloacetate (R00344, EC 6.4.1.1). Catalysed by pyruvate carboxylase: AOT13_08405.
- (R)-3-Hydroxybutanoyl-CoA <=> Crotonoyl-CoA. (R)-3-Hydroxybutanoyl-CoA <=> Crotonoyl-CoA + H2O (R03027, EC 4.2.1.55). Catalysed by 3-hydroxybutyryl-CoA dehydratase: AOT13_11670.
- (2S)-Ethylmalonyl-CoA <=> (2R)-Ethylmalonyl-CoA (R09979, EC 5.1.99.1). Catalysed by methylmalonyl-CoA/ethylmalonyl-CoA epimerase: AOT13_16255.
- 2-Oxoglutarate <=> L-Glutamate. L-Glutamate + NADP+ + H2O <=> 2-Oxoglutarate + Ammonia + NADPH + H+ (R00248, EC 1.4.1.13, 1.4.1.3). Catalysed by glutamate dehydrogenase (NAD(P)+): AOT13_04900; glutamate synthase (NADPH) large chain: AOT13_05950, AOT13_10255; glutamate synthase (NADPH) small chain: AOT13_10260.
- D-Erythrose 4-phosphate + Glycerone phosphate <=> Sedoheptulose 1,7-bisphosphate. Sedoheptulose 1,7-bisphosphate <=> Glycerone phosphate + D-Erythrose 4-phosphate (R01829, EC 4.1.2.13). Catalysed by fructose-bisphosphate aldolase, class II: AOT13_03635.
- 5-Aminopentanoate <=> 5-Oxopentanoate. 5-Aminopentanoate + 2-Oxoglutarate <=> 5-Oxopentanoate + L-Glutamate (R02274, EC 2.6.1.48). Catalysed by 4-aminobutyrate aminotransferase / (S)-3-amino-2-methylpropionate transaminase / 5-aminovalerate transaminase: AOT13_11320.
- 5-Oxopentanoate <=> Glutarate. 5-Oxopentanoate + NAD+ + H2O <=> Glutarate + NADH + H+ (R02401, EC 1.2.1.20). Catalysed by succinate-semialdehyde dehydrogenase / glutarate-semialdehyde dehydrogenase: gabD.
- (S)-2,3,4,5-Tetrahydropyridine-2-carboxylate <=> L-2-Aminoadipate 6-semialdehyde. (S)-2,3,4,5-Tetrahydropyridine-2-carboxylate + H2O <=> L-2-Aminoadipate 6-semialdehyde (R02317, EC 1.4.1.18). Catalysed by lysine 6-dehydrogenase: AOT13_05410.
- L-2-Aminoadipate <=> 2-Oxoadipate. L-2-Aminoadipate + 2-Oxoglutarate <=> 2-Oxoadipate + L-Glutamate (R01939, EC 2.6.1.39). Catalysed by 2-aminoadipate transaminase: AOT13_14345.
- Hydroxypyruvate <=> D-Glycerate. D-Glycerate + NAD+ <=> Hydroxypyruvate + NADH + H+ (R01388, EC 1.1.1.26). Catalysed by glyoxylate reductase: AOT13_00220.
- D-Glycerate <=> 2-Phospho-D-glycerate. D-Glycerate + ATP <=> 2-Phospho-D-glycerate + ADP (R08572, EC 2.7.1.165). Catalysed by glycerate 2-kinase: AOT13_03255, AOT13_04030.
- 2-Phosphoglycolate <=> Glycolate. 2-Phosphoglycolate + H2O <=> Glycolate + Orthophosphate (R01334, EC 3.1.3.18). Catalysed by phosphoglycolate phosphatase: AOT13_14485.
- Glycolate + Oxygen <=> Glyoxylate + Hydrogen peroxide (R00475, EC 1.1.3.15). Catalysed by glycolate dehydrogenase FAD-linked subunit: AOT13_05485, AOT13_10855, AOT13_14220; glycolate dehydrogenase FAD-binding subunit: AOT13_14230; glycolate dehydrogenase iron-sulfur subunit: AOT13_05490, AOT13_10860, AOT13_14225.
- Glyoxylate + L-Glutamate <=> 2-Oxoglutarate + Glycine. Glycine + 2-Oxoglutarate <=> Glyoxylate + L-Glutamate (R00372, EC 2.6.1.-). Catalysed by 2-aminoadipate transaminase: AOT13_14345.
- Glyoxylate <=> Glycine. L-Alanine + Glyoxylate <=> Pyruvate + Glycine (R00369, EC 2.6.1.-). Catalysed by 2-aminoadipate transaminase: AOT13_14345.
- Uridine <=> alpha-D-Ribose 1-phosphate. Uridine + Orthophosphate <=> Uracil + alpha-D-Ribose 1-phosphate (R01876, EC 2.4.2.2). Catalysed by pyrimidine-nucleoside phosphorylase: deoA (AOT13_16120).
- 2-Methoxy-6-all-trans-polyprenyl-1,4-benzoquinol <=> 5-Methoxy-2-methyl-3-(all-trans-polyprenyl)benzene-1,4-diol. S-Adenosyl-L-methionine + 2-Methoxy-6-all-trans-polyprenyl-1,4-benzoquinol <=> S-Adenosyl-L-homocysteine + 5-Methoxy-2-methyl-3-(all-trans-polyprenyl)benzene-1,4-diol (R09737, EC 2.1.1.201). Catalysed by demethylmenaquinone methyltransferase / 2-methoxy-6-polyprenyl-1,4-benzoquinol methylase: AOT13_15610.
- Xylitol <=> D-Xylulose. Xylitol + NAD+ <=> D-Xylulose + NADH + H+ (R01896, EC 1.1.1.14). Catalysed by L-iditol 2-dehydrogenase: AOT13_10235, AOT13_10245.
- D-Xylulose <=> D-Xylulose 5-phosphate. ATP + D-Xylulose <=> ADP + D-Xylulose 5-phosphate (R01639, EC 2.7.1.17). Catalysed by xylulokinase: AOT13_11575.
- L-Formylkynurenine <=> L-Kynurenine. L-Formylkynurenine + H2O <=> Formate + L-Kynurenine (R01959, EC 3.5.1.9). Catalysed by arylformamidase: AOT13_16225.
- Oxaloacetate <=> L-Aspartate. L-Aspartate + 2-Oxoglutarate <=> Oxaloacetate + L-Glutamate (R00355, EC 2.6.1.1). Catalysed by aspartate aminotransferase: AOT13_15420.
- Indoleglycerol phosphate <=> Indole. Indoleglycerol phosphate <=> Indole + D-Glyceraldehyde 3-phosphate (R02340, EC 4.2.1.20). Catalysed by tryptophan synthase alpha chain: AOT13_15550; tryptophan synthase beta chain: AOT13_15555.
- Acetate <=> Acetyl-CoA. ATP + Acetate + CoA <=> AMP + Diphosphate + Acetyl-CoA (R00235, EC 6.2.1.1). Catalysed by acetyl-CoA synthetase: AOT13_11030, AOT13_18235, AOT13_18290, AOT13_18345.
- 2-Aminomuconate semialdehyde <=> 2-Aminomuconate. 2-Aminomuconate semialdehyde + NAD+ + H2O <=> 2-Aminomuconate + H+ + NADH (R03889, EC 1.2.1.32). Catalysed by aminomuconate-semialdehyde/2-hydroxymuconate-6-semialdehyde dehydrogenase: AOT13_14425.
- CO2 <=> CO. CO + H2O + 2 Oxidized ferredoxin <=> CO2 + 2 Reduced ferredoxin + 2 H+ (R07157, EC 1.2.7.4). Catalysed by anaerobic carbon-monoxide dehydrogenase iron sulfur subunit: AOT13_13400; anaerobic carbon-monoxide dehydrogenase catalytic subunit: AOT13_13405.
- 5,10-Methylenetetrahydrofolate <=> 5-Methyltetrahydrofolate. 5-Methyltetrahydrofolate + NAD+ <=> 5,10-Methylenetetrahydrofolate + NADH + H+ (R07168, EC 1.5.1.54). Catalysed by methionine synthase / methylenetetrahydrofolate reductase (NADH): AOT13_07100.
- 2-Oxo-3-hydroxy-4-phosphobutanoate <=> O-Phospho-4-hydroxy-L-threonine. O-Phospho-4-hydroxy-L-threonine + 2-Oxoglutarate <=> 2-Oxo-3-hydroxy-4-phosphobutanoate + L-Glutamate (R05085, EC 2.6.1.52). Catalysed by phosphoserine aminotransferase: AOT13_06740.
- L-4-Hydroxyphenylglycine + L-Arginine + L-Serine <=> Nocardicin G. 5 ATP + 3 L-4-Hydroxyphenylglycine + L-Arginine + L-Serine + H2O <=> 5 AMP + 5 Diphosphate + Nocardicin G + L-4-Hydroxyphenylglycyl-L-arginine (R10880). Catalysed by MbtH protein: AOT13_02020.
- Thiamin monophosphate <=> Thiamine. Thiamin monophosphate + H2O <=> Thiamine + Orthophosphate (R02135, EC 3.1.3.1, 3.1.3.100). Catalysed by alkaline phosphatase: AOT13_11200; ribosome biogenesis GTPase / thiamine phosphate phosphatase: AOT13_08870.
- Thiamine <=> Thiamin diphosphate. ATP + Thiamine <=> AMP + Thiamin diphosphate (R00619, EC 2.7.6.2). Catalysed by thiamine pyrophosphokinase: AOT13_08880.
- UDP-N-acetyl-alpha-D-glucosamine <=> UDP-2-acetamido-2,6-dideoxy-beta-L-arabino-hexos-4-ulose. UDP-N-acetyl-alpha-D-glucosamine <=> UDP-2-acetamido-2,6-dideoxy-beta-L-arabino-hexos-4-ulose + H2O (R09697, EC 4.2.1.115). Catalysed by UDP-N-acetylglucosamine 4,6-dehydratase: AOT13_01100.
- 2-trans,6-trans-Farnesal <=> Farnesoic acid. 2-trans,6-trans-Farnesal + NAD+ + H2O <=> Farnesoic acid + NADH + H+ (R08146, EC 1.2.1.3). Catalysed by aldehyde dehydrogenase (NAD+): AOT13_07750, AOT13_14925.
- L-Threonine <=> 2-Oxobutanoate. L-Threonine <=> 2-Oxobutanoate + Ammonia (R00996, EC 4.3.1.19). Catalysed by threonine dehydratase: AOT13_12145, AOT13_13925, AOT13_18815.
- 7,8-Dihydroneopterin 3'-triphosphate <=> 6-Pyruvoyltetrahydropterin. 7,8-Dihydroneopterin 3'-triphosphate <=> 6-Pyruvoyltetrahydropterin + Triphosphate (R04286, EC 4.2.3.12). Catalysed by 6-pyruvoyltetrahydropterin/6-carboxytetrahydropterin synthase: AOT13_08025.
- (2S)-3-Sulfolactaldehyde <=> (S)-3-Sulfolactate. (2S)-3-Sulfolactaldehyde + NADP+ + H2O <=> (S)-3-Sulfolactate + NADPH + H+ (R11678, EC 1.2.1.97). Catalysed by 3-sulfolactaldehyde dehydrogenase: AOT13_11600.
- Ammonia <=> L-Glutamine. ATP + L-Glutamate + Ammonia <=> ADP + Orthophosphate + L-Glutamine (R00253, EC 6.3.1.2). Catalysed by glutamine synthetase: AOT13_09720.
- UDP-2,4-bis(acetamido)-2,4,6-trideoxy-beta-L-altropyranose <=> 2,4-Bis(acetamido)-2,4,6-trideoxy-beta-L-altropyranose. UDP-2,4-bis(acetamido)-2,4,6-trideoxy-beta-L-altropyranose + H2O <=> 2,4-Bis(acetamido)-2,4,6-trideoxy-beta-L-altropyranose + UDP (R09834, EC 3.6.1.57). Catalysed by UDP-2,4-diacetamido-2,4,6-trideoxy-beta-L-altropyranose hydrolase: AOT13_01060.
- (2R)-O-Phospho-3-sulfolactate <=> (2R)-3-Sulfolactate. (2R)-O-Phospho-3-sulfolactate + H2O <=> (2R)-3-Sulfolactate + Orthophosphate (R05789, EC 3.1.3.71). Catalysed by 2-phosphosulfolactate phosphatase: AOT13_08160.
- (2R)-3-Sulfolactate <=> 3-Sulfopyruvate. (2R)-3-Sulfolactate + NAD+ <=> 3-Sulfopyruvate + NADH + H+ (R07136, EC 1.1.1.37). Catalysed by malate dehydrogenase: AOT13_18115.
- L-Arginine <=> L-Ornithine + Urea. L-Arginine + H2O <=> L-Ornithine + Urea (R00551, EC 3.5.3.1). Catalysed by arginase: AOT13_02130.
- L-Tyrosine <=> 3-(4-Hydroxyphenyl)pyruvate. L-Tyrosine + H2O + Oxygen <=> 3-(4-Hydroxyphenyl)pyruvate + Ammonia + Hydrogen peroxide (R00729, EC 1.4.3.2). Catalysed by L-amino-acid oxidase: AOT13_15245.
- Propanoyl-CoA <=> Propenoyl-CoA. Electron-transferring flavoprotein + Propanoyl-CoA <=> Reduced electron-transferring flavoprotein + Propenoyl-CoA (R04432, EC 1.3.8.1). Catalysed by butyryl-CoA dehydrogenase: AOT13_03600.
- 3-Oxopropanoate <=> Acetyl-CoA. 3-Oxopropanoate + CoA + NAD+ <=> Acetyl-CoA + CO2 + NADH + H+ (R00705, EC 1.2.1.18, 1.2.1.27). Catalysed by malonate-semialdehyde dehydrogenase (acetylating) / methylmalonate-semialdehyde dehydrogenase: AOT13_10105, AOT13_11145.
- 3-Oxopropanoate <=> Acetyl-CoA. 3-Oxopropanoate + CoA + NADP+ <=> Acetyl-CoA + CO2 + NADPH + H+ (R00706, EC 1.2.1.18). Catalysed by malonate-semialdehyde dehydrogenase (acetylating) / methylmalonate-semialdehyde dehydrogenase: AOT13_10105, AOT13_11145.
- O-Phospho-L-homoserine <=> L-Threonine. O-Phospho-L-homoserine + H2O <=> L-Threonine + Orthophosphate (R01466, EC 4.2.3.1). Catalysed by threonine synthase: AOT13_00210, AOT13_01925.
- Ascorbate <=> L-Ascorbate 6-phosphate. Protein N(pi)-phospho-L-histidine + Ascorbate <=> Protein histidine + L-Ascorbate 6-phosphate (R07671, EC 2.7.1.194). Catalysed by ascorbate PTS system EIIB component: AOT13_10525; ascorbate PTS system EIIC component: AOT13_10530.
- L-Ribulose 5-phosphate <=> D-Xylulose 5-phosphate (R05850, EC 5.1.3.4). Catalysed by L-ribulose-5-phosphate 4-epimerase: araD (AOT13_11455).
- L-Serine <=> Pyruvate. L-Serine <=> Pyruvate + Ammonia (R00220, EC 4.3.1.17, 4.3.1.19). Catalysed by L-serine dehydratase: AOT13_18830, AOT13_18835; threonine dehydratase: AOT13_12145, AOT13_13925, AOT13_18815.
- 3-Aminopropanal <=> beta-Alanine. 3-Aminopropanal + NAD+ + H2O <=> beta-Alanine + NADH + H+ (R00904, EC 1.2.1.3). Catalysed by aldehyde dehydrogenase (NAD+): AOT13_07750, AOT13_14925.
- 8-Amino-7-(carboxyamino)nonanoate <=> Dethiobiotin. 8-Amino-7-(carboxyamino)nonanoate + ATP <=> Dethiobiotin + ADP + Orthophosphate (R12934, EC 6.3.3.3). Catalysed by dethiobiotin synthetase: AOT13_00440.
- Decaprenol phosphate + UDP-N-acetyl-D-glucosamine <=> GlcNAc-pyrophosphoryldecaprenol. UDP-N-acetyl-D-glucosamine + Decaprenol phosphate <=> UMP + GlcNAc-pyrophosphoryldecaprenol (R12075, EC 2.7.8.35). Catalysed by UDP-GlcNAc:undecaprenyl-phosphate/decaprenyl-phosphate GlcNAc-1-phosphate transferase: AOT13_01220.
- GDP-4-dehydro-6-deoxy-D-mannose <=> GDP-4-amino-4,6-dideoxy-alpha-D-mannose. GDP-4-amino-4,6-dideoxy-alpha-D-mannose + 2-Oxoglutarate <=> GDP-4-dehydro-6-deoxy-D-mannose + L-Glutamate (R10460, EC 2.6.1.102). Catalysed by perosamine synthetase: AOT13_01050.
- 1D-myo-Inositol 3-phosphate <=> myo-Inositol. 1D-myo-Inositol 3-phosphate + H2O <=> myo-Inositol + Orthophosphate (R01187, EC 3.1.3.25). Catalysed by myo-inositol-1(or 4)-monophosphatase: AOT13_08345.
- 1-Acyl-sn-glycerol 3-phosphate <=> Phosphatidate. Phosphatidate + CoA <=> 1-Acyl-sn-glycerol 3-phosphate + Acyl-CoA (R02241, EC 2.3.1.51). Catalysed by 1-acyl-sn-glycerol-3-phosphate acyltransferase: AOT13_15705.
- [Lipoyl-carrier protein E2]-N6-octanoyl-L-lysine <=> Enzyme N6-(dihydrolipoyl)lysine. [Lipoyl-carrier protein E2]-N6-octanoyl-L-lysine + [Fe-S] cluster scaffold protein carrying a [4Fe-4S]2+ cluster + 2 S-Adenosyl-L-methionine + 2 Reduced [2Fe-2S] ferredoxin + 8 H+ <=> Enzyme N6-(dihydrolipoyl)lysine + [Fe-S] cluster scaffold protein + 2 Hydrogen sulfide + 4 Fe2+ + 2 L-Methionine + 2 5'-Deoxyadenosine + 2 Oxidized [2Fe-2S] ferredoxin (R12423, EC 2.8.1.8). Catalysed by lipoyl synthase: AOT13_00265.
- 2,5-Dioxopentanoate <=> 2-Oxoglutarate. 2,5-Dioxopentanoate + NADP+ + H2O <=> 2-Oxoglutarate + NADPH + H+ (R00264, EC 1.2.1.3). Catalysed by aldehyde dehydrogenase (NAD+): AOT13_07750, AOT13_14925.
- alpha-D-Glucose 6-phosphate <=> D-Glucose 1-phosphate. D-Glucose 1-phosphate <=> alpha-D-Glucose 6-phosphate (R00959, EC 5.4.2.2). Catalysed by phosphoglucomutase: AOT13_06360; phosphomannomutase / phosphoglucomutase: AOT13_12380.
- Fe-coproporphyrin III <=> Heme. Fe-coproporphyrin III + 2 S-Adenosyl-L-methionine <=> Heme + 2 CO2 + 2 5'-Deoxyadenosine + 2 L-Methionine (R12002, EC 1.3.98.6). Catalysed by AdoMet-dependent heme synthase: AOT13_07185, AOT13_10605.
- L-Arogenate <=> L-Phenylalanine. L-Arogenate <=> L-Phenylalanine + H2O + CO2 (R00691, EC 4.2.1.51). Catalysed by prephenate dehydratase: AOT13_17450.
- L-Glutamate 5-semialdehyde <=> L-Glutamate. L-Glutamate 5-semialdehyde + NADP+ + H2O <=> L-Glutamate + NADPH + H+ (R13148, EC 1.2.1.88). Catalysed by 1-pyrroline-5-carboxylate dehydrogenase: AOT13_04800.
- Betaine aldehyde <=> Betaine. Betaine aldehyde + NAD+ + H2O <=> Betaine + NADH + 2 H+ (R02565, EC 1.2.1.8). Catalysed by betaine-aldehyde dehydrogenase: AOT13_11305.
- Betaine aldehyde <=> Betaine. Betaine aldehyde + NADP+ + H2O <=> Betaine + NADPH + 2 H+ (R02566, EC 1.2.1.8). Catalysed by betaine-aldehyde dehydrogenase: AOT13_11305.
- Nitrite <=> Ammonia. Ammonia + 2 H2O + 6 Oxidized ferredoxin <=> Nitrite + 6 Reduced ferredoxin + 6 H+ (R00790, EC 1.7.7.1). Catalysed by ferredoxin-nitrite reductase: AOT13_05575.
- Nitrate <=> Nitrite. Nitrate + Hydroquinone <=> Nitrite + Quinone + H2O (R09497, EC 1.7.5.1). Catalysed by nitrate reductase / nitrite oxidoreductase, alpha subunit: narZ; nitrate reductase / nitrite oxidoreductase, beta subunit: narH; nitrate reductase gamma subunit: AOT13_11770.
- Hexadecanoic acid <=> Palmitoyl-CoA. ATP + Hexadecanoic acid + CoA <=> AMP + Palmitoyl-CoA + Diphosphate (R01280, EC 6.2.1.3). Catalysed by long-chain-fatty-acid---CoA ligase: AOT13_06830, AOT13_17905.
- Ubiquinone + NADH + H+ => Ubiquinol + NAD+. Ubiquinone + NADH + H+ + 4 H+ <=> Ubiquinol + NAD+ + 4 H+ (R11945, EC 7.1.1.2). Catalysed by NADH-quinone oxidoreductase subunit A: AOT13_03815; NADH-quinone oxidoreductase subunit B: AOT13_03820; NADH-quinone oxidoreductase subunit C: AOT13_03825; NADH-quinone oxidoreductase subunit D: AOT13_03830; NADH-quinone oxidoreductase subunit H: AOT13_03835; NADH-quinone oxidoreductase subunit I: AOT13_03840; NADH-quinone oxidoreductase subunit J: AOT13_03845; NADH-quinone oxidoreductase subunit K: AOT13_03850; NADH-quinone oxidoreductase subunit L: AOT13_03855; NADH-quinone oxidoreductase subunit M: AOT13_03860; NADH-quinone oxidoreductase subunit N: AOT13_03865.
- D-Ribose 5-phosphate <=> 5-Phospho-alpha-D-ribose 1-diphosphate. ATP + D-Ribose 5-phosphate <=> AMP + 5-Phospho-alpha-D-ribose 1-diphosphate (R01049, EC 2.7.6.1). Catalysed by ribose-phosphate pyrophosphokinase: AOT13_02795.
- D-Ribose 5-phosphate + D-Glyceraldehyde 3-phosphate + L-Glutamine <=> Pyridoxal phosphate. D-Ribose 5-phosphate + D-Glyceraldehyde 3-phosphate + L-Glutamine <=> Pyridoxal phosphate + L-Glutamate + 3 H2O + Orthophosphate (R10089, EC 4.3.3.6). Catalysed by pyridoxal 5'-phosphate synthase pdxS subunit: AOT13_02995; pyridoxal 5'-phosphate synthase pdxT subunit: AOT13_02990.
- 2-Oxoadipate <=> Glutaryl-CoA. 2-Oxoadipate + CoA + NAD+ <=> Glutaryl-CoA + CO2 + NADH + H+ (R01933, EC 1.2.1.-). Catalysed by dihydrolipoyl dehydrogenase: AOT13_08295, AOT13_14850, AOT13_16345; 2-oxoglutarate dehydrogenase E2 component (dihydrolipoamide succinyltransferase): AOT13_08120.
- Malonyl-[acyl-carrier protein] + Hexadecanoyl-[acp] <=> 3-Oxostearoyl-[acp]. Hexadecanoyl-[acp] + Malonyl-[acyl-carrier protein] <=> 3-Oxostearoyl-[acp] + Acyl-carrier protein + CO2 (R07762, EC 2.3.1.179). Catalysed by 3-oxoacyl-[acyl-carrier-protein] synthase II: AOT13_04860, AOT13_07330.
- 3-Oxostearoyl-[acp] <=> (3R)-3-Hydroxyoctadecanoyl-[acyl-carrier protein]. 3-Oxostearoyl-[acp] + NADPH + H+ <=> (3R)-3-Hydroxyoctadecanoyl-[acyl-carrier protein] + NADP+ (R07763, EC 1.1.1.100). Catalysed by 3-oxoacyl-[acyl-carrier protein] reductase: AOT13_08125, AOT13_08925, fabG, AOT13_13490.
- (3R)-3-Hydroxyoctadecanoyl-[acyl-carrier protein] <=> (2E)-Octadecenoyl-[acp]. (3R)-3-Hydroxyoctadecanoyl-[acyl-carrier protein] <=> (2E)-Octadecenoyl-[acp] + H2O (R07764, EC 2.3.1.-, 4.2.1.-). Catalysed by 3-hydroxyacyl-[acyl-carrier-protein] dehydratase: AOT13_03940.
- (2E)-Octadecenoyl-[acp] <=> Octadecanoyl-[acyl-carrier protein]. (2E)-Octadecenoyl-[acp] + NADH + H+ <=> Octadecanoyl-[acyl-carrier protein] + NAD+ (R07765, EC 1.3.1.9). Catalysed by enoyl-[acyl-carrier protein] reductase I: AOT13_07480; enoyl-[acyl-carrier protein] reductase II: AOT13_14895.
- Retinol <=> Retinal. Retinol + NAD+ <=> Retinal + NADH + H+ (R02124, EC 1.1.1.1). Catalysed by alcohol dehydrogenase, propanol-preferring: AOT13_03690, AOT13_07995.
- CoA <=> Acyl-carrier protein. CoA + Apo-[acyl-carrier protein] <=> Adenosine 3',5'-bisphosphate + Acyl-carrier protein (R01625, EC 2.7.8.7, 2.7.8.-). Catalysed by holo-[acyl-carrier protein] synthase: AOT13_04395, AOT13_04855; 4'-phosphopantetheinyl transferase: AOT13_02015.
